Path2Models BMID000000141672: Phenylalanine, tyrosine and tryptophan biosynthesis
Organism: Buchnera aphidicola subsp. Acyrthosiphon pisum (strain APS)
27 reactions and 31 genes.
The model assigns no subsystems; reactions are grouped by the KEGG pathway of their KEGG reaction, so a group may be only a fragment of its pathway. Arrows are two-way because the pipeline did not curate directions.

1. L-serine hydro-lyase [adding 1-C-(indol-3-yl)glycerol 3-phosphate; L-tryptophan and glyceraldehyde-3-phosphate-forming] (MNXR5139_i), EC 4.2.1.20
   H2O + D-glyceraldehyde 3-phosphate + L-tryptophan zwitterion <-> L-serine + (1S,2R)-1-C-(indol-3-yl)glycerol 3-phosphate(2-)  (intracellular)
   Genes: BU277 or BU278 or MetaCyc_BU277_MONOMER or MetaCyc_BU278_MONOMER

2. (1S,2R)-1-C-(indol-3-yl)glycerol 3-phosphate D-glyceraldehyde-3-phosphate-lyase (MNXR5141_i), EC 4.1.2.8, 4.2.1.20
   indole + D-glyceraldehyde 3-phosphate <-> (1S,2R)-1-C-(indol-3-yl)glycerol 3-phosphate(2-)  (intracellular)
   Genes: BU277

3. 1-(2-Carboxyphenylamino)-1-deoxy-D-ribulose-5-phosphate carboxy-lyase(cyclizing) (MNXR3091_i), EC 4.1.1.48
   H(+) + 1-(2-carboxylatophenylamino)-1-deoxy-D-ribulose 5-phosphate(3-) <-> CO(2) + H2O + (1S,2R)-1-C-(indol-3-yl)glycerol 3-phosphate(2-)  (intracellular)
   Genes: BU279 or MetaCyc_BU279_MONOMER

4. prephenate hydro-lyase (decarboxylating; phenylpyruvate-forming) (MNXR4404_i), EC 1.3.1.12, 4.2.1.51, 4.2.1.91
   H(+) + prephenate <-> CO(2) + H2O + keto-phenylpyruvate  (intracellular)
   Genes: BU392 or MetaCyc_BU392_MONOMER

5. L-arogenate hydro-lyase (decarboxylating; L-phenylalanine-forming) (MNXR8552_i), EC 4.2.1.51, 4.2.1.91
   H(+) + L-arogenate(1-) <-> CO(2) + H2O + L-phenylalanine  (intracellular)
   Genes: BU392

6. L-Phenylalanine:2-oxoglutarate aminotransferase (MNXR32168_i), EC 2.6.1.1, 2.6.1.24, 2.6.1.42, 2.6.1.5, 2.6.1.57, 2.6.1.58, 2.6.1.60, 2.6.1.7, 2.6.1.9
   2-oxoglutarate + L-phenylalanine <-> keto-phenylpyruvate + L-glutamate  (intracellular)
   Genes: BU101

7. Chorismate pyruvate-lyase (amino-accepting) (MNXR32743_i), EC 4.1.3.27
   H(+) + anthranilate + pyruvate + L-glutamate <-> chorismate(2-) + L-glutamine zwitterion  (intracellular)
   Genes: BUpT01 or BUpT02 or BUpT04 or MetaCyc_BUPT01_MONOMER or MetaCyc_BUPT02_MONOMER or MetaCyc_BUPT04_MONOMER

8. 5-O-(1-Carboxyvinyl)-3-phosphoshikimate phosphate-lyase (chorismate-forming) (MNXR1160_i), EC 4.2.3.5
   chorismate(2-) + phosphate <-> 5-O-(1-carboxylatovinyl)-3-phosphonatoshikimate  (intracellular)
   Genes: BU097 or MetaCyc_BU097_MONOMER

9. Phosphoenolpyruvate:3-phosphoshikimate 5-O-(1-carboxyvinyl)-transferase (MNXR4464_i), EC 2.5.1.19
   3-phosphoshikimate + phosphoenolpyruvate <-> 5-O-(1-carboxylatovinyl)-3-phosphonatoshikimate + phosphate  (intracellular)
   Genes: BU311 or MetaCyc_BU311_MONOMER

10. chorismate pyruvate-lyase (amino-accepting; anthranilate-forming) (MNXR729_i), EC 4.1.3.27
   H(+) + anthranilate + H2O + pyruvate <-> NH4(+) + chorismate(2-)  (intracellular)
   Genes: BUpT01 or BUpT02 or BUpT04

11. Chorismate pyruvatemutase (MNXR1159_i), EC 5.4.99.5
   chorismate(2-) <-> prephenate  (intracellular)
   Genes: BU392 or MetaCyc_BU392_MONOMER

12. L-phenylalanine:NAD+ oxidoreductase (deaminating) (MNXR7121_i), EC 1.4.1.20, 1.4.1.9
   H2O + NAD(+) + L-phenylalanine <-> H(+) + NADH(2-) + NH4(+) + keto-phenylpyruvate  (intracellular)
   Genes: BU101

13. shikimate:NAD+ 3-oxidoreductase (MNXR56274_i), EC 1.1.1.-, 1.1.1.25, 1.1.1.282
   H(+) + NADH(2-) + 3-Dehydroshikimate <-> shikimate + NAD(+)  (intracellular)
   Genes: BU493

14. ATP:shikimate 3-phosphotransferase (MNXR4842_i), EC 2.7.1.71
   H(+) + 3-phosphoshikimate + ADP <-> ATP + shikimate  (intracellular)
   Genes: BU539 or MetaCyc_BU539_MONOMER

15. Shikimate:NADP+ 3-oxidoreductase (MNXR55917_i), EC 1.1.1.25, 1.1.1.282
   H(+) + NADPH + 3-Dehydroshikimate <-> NADP(+) + shikimate  (intracellular)
   Genes: BU493 or MetaCyc_BU493_MONOMER

16. Shikimate:pyrroloquinoline-quinone 3-oxidoreductase (MNXR59365_i), EC 1.1.5.8, 1.1.99.25
   3-Dehydroshikimate + pyrroloquinoline quinol(3-) <-> pyrroloquinoline quinone + shikimate  (intracellular)
   Genes: BU493

17. L-Phenylalanine:oxygen oxidoreductase (deaminating) (MNXR10200_i), EC 1.4.3.2
   H2O + dioxygen + L-phenylalanine <-> NH4(+) + keto-phenylpyruvate + hydrogen peroxide  (intracellular)
   Genes: BU101

18. L-Tyrosine:oxygen oxidoreductase (deaminating) (MNXR14134_i), EC 1.4.3.2
   H(+) + H2O + dioxygen + L-tyrosine zwitterion <-> H(+) + NH4(+) + 3-(4-hydroxyphenyl)pyruvate + hydrogen peroxide  (intracellular)
   Genes: BU101

19. L-tyrosine:2-oxoglutarate aminotransferase (MNXR32524_i), EC 2.6.1.1, 2.6.1.5, 2.6.1.57, 2.6.1.9
   2-oxoglutarate + L-tyrosine zwitterion <-> 3-(4-hydroxyphenyl)pyruvate + L-glutamate  (intracellular)
   Genes: BU101

20. L-tyrosine:pyruvate aminotransferase (MNXR18726_i), EC 2.6.1.58
   pyruvate + L-tyrosine zwitterion <-> 3-(4-hydroxyphenyl)pyruvate + L-alanine zwitterion  (intracellular)
   Genes: BU101

21. L-phenylalanine:pyruvate aminotransferase (MNXR8072_i), EC 2.6.1.58
   pyruvate + L-phenylalanine <-> keto-phenylpyruvate + L-alanine zwitterion  (intracellular)
   Genes: BU101

22. L-serine hydro-lyase (adding indole; L-tryptophan-forming) (MNXR5140_i), EC 4.2.1.122, 4.2.1.20
   H2O + L-tryptophan zwitterion <-> indole + L-serine  (intracellular)
   Genes: BU278 or BU277

23. Phosphoenolpyruvate:D-erythrose-4-phosphate C-(1-carboxyvinyl)transferase (phosphate hydrolysing, 2-carboxy-2-oxoethyl-forming) (MNXR1486_i), EC 2.5.1.54, 4.1.2.15
   H2O + D-erythrose 4-phosphate(2-) + phosphoenolpyruvate <-> 7-phospho-2-dehydro-3-deoxy-D-arabino-heptonate + phosphate  (intracellular)
   Genes: BU124 or MetaCyc_BU124_MONOMER

24. 2-Dehydro-3-deoxy-D-arabino-heptonate 7-phosphate phosphate-lyase (cyclyzing) (MNXR1594_i), EC 4.2.3.4, 4.6.1.3
   (-)-3-dehydroquinate + phosphate <-> 7-phospho-2-dehydro-3-deoxy-D-arabino-heptonate  (intracellular)
   Genes: BU538 or MetaCyc_BU538_MONOMER

25. N-(5-Phospho-D-ribosyl)anthranilate:pyrophosphate phosphoribosyl-transferase (MNXR55047_i), EC 2.4.2.18
   anthranilate + 5-phosphoribosyl diphosphate <-> diphosphate(3-) + N-(5-phosphonato-beta-D-ribosyl)anthranilate  (intracellular)
   Genes: BU280 or MetaCyc_BU280_MONOMER

26. N-(5-Phospho-beta-D-ribosyl)anthranilate ketol-isomerase (MNXR4422_i), EC 5.3.1.24
   N-(5-phosphonato-beta-D-ribosyl)anthranilate <-> 1-(2-carboxylatophenylamino)-1-deoxy-D-ribulose 5-phosphate(3-)  (intracellular)
   Genes: BU279 or MetaCyc_BU279_MONOMER

27. 3-Dehydroquinate hydro-lyase (MNXR55233_i), EC 4.2.1.10
   H2O + 3-Dehydroshikimate <-> (-)-3-dehydroquinate  (intracellular)
   Genes: BU399 or MetaCyc_BU399_MONOMER